# Nitrogen cycle - Arthrobacter agilis
KEGG pathway aagi01310
Organism: Arthrobacter agilis (Prokaryotes > Bacteria > Actinomycetota > Arthrobacter)
Projected from a reference pathway through KEGG orthologs, so not all of it need apply to this organism.
Only part of this genome's gene assignments is listed here.
Class: Pathway map

Assimilatory nitrate reduction, nitrate => ammonia (module M00531, partly present)
1) Nitrate => Nitrite. Nitrite + Acceptor + H2O <=> Nitrate + Reduced acceptor (R00798, EC 1.7.99.-). Catalysed by assimilatory nitrate reductase electron transfer subunit: thcD (NCTC2676_1_02275); assimilatory nitrate reductase catalytic subunit: narB_1 (NCTC2676_1_02274).
2) Nitrite => Ammonia. Ammonia + 3 NAD+ + 2 H2O <=> Nitrite + 3 NADH + 3 H+ (R00787, EC 1.7.1.15). Catalysed by nitrite reductase (NADH) large subunit: alkT (NCTC2676_1_02278); nitrite reductase (NADH) small subunit: nirD (NCTC2676_1_02279).
